A KEGG organism pathway
Organism: Streptomyces tsukubensis (Prokaryotes > Bacteria > Actinomycetota > Streptomyces)
Projected from a reference pathway through KEGG orthologs, so not all of it need apply to this organism.
Only part of this genome's gene assignments is listed here.

Reaction sequence 1 (genes listed for only part of it)
Step 1: AMP => IMP. Reaction R00181.
Step 2: IMP => Inosine. IMP + H2O <=> Inosine + Orthophosphate (R01126, EC 3.1.3.5). Catalysed by 5'-nucleotidase: B7R87_14600.
Step 3: From the substrate of step 1: AMP => Adenosine. AMP + H2O <=> Adenosine + Orthophosphate (R00183, EC 3.1.3.5). Catalysed by 5'-nucleotidase: B7R87_14600.
Step 4: Adenosine => Inosine. Adenosine + H2O <=> Inosine + Ammonia (R01560, EC 3.5.4.4). Catalysed by adenosine deaminase: B7R87_20130, B7R87_21260; purine-nucleoside/S-methyl-5'-thioadenosine phosphorylase / adenosine deaminase: B7R87_06985.
Step 5: Inosine <=> Hypoxanthine. Inosine + Orthophosphate <=> Hypoxanthine + alpha-D-Ribose 1-phosphate (R01863, EC 2.4.2.1). Catalysed by purine-nucleoside/S-methyl-5'-thioadenosine phosphorylase / adenosine deaminase: B7R87_06985.
Step 6: Hypoxanthine => Xanthine. Reaction R01768 or R01769.
Step 7: Xanthine => Urate. Reaction R02103 or R02107.

Reaction sequence 2 (genes listed for only part of it)
Step 1: GMP => Guanosine. GMP + H2O <=> Guanosine + Orthophosphate (R01227, EC 3.1.3.5). Catalysed by 5'-nucleotidase: B7R87_14600.
Step 2: Guanosine <=> Guanine. Guanosine + Orthophosphate <=> Guanine + alpha-D-Ribose 1-phosphate (R02147, EC 2.4.2.1). Catalysed by purine-nucleoside/S-methyl-5'-thioadenosine phosphorylase / adenosine deaminase: B7R87_06985.
Step 3: Guanine => Xanthine. Reaction R01676.
Step 4: Xanthine => Urate. Reaction R02103 or R02107.

Further reactions
IMP => N6-(1,2-Dicarboxyethyl)-AMP. GTP + IMP + L-Aspartate <=> GDP + Orthophosphate + N6-(1,2-Dicarboxyethyl)-AMP (R01135, EC 6.3.4.4). Catalysed by adenylosuccinate synthase: B7R87_17595.
IMP => Xanthosine 5'-phosphate. IMP + NAD+ + H2O <=> Xanthosine 5'-phosphate + NADH + H+ (R01130, EC 1.1.1.205). Catalysed by IMP dehydrogenase: B7R87_20735.
Adenine => Hypoxanthine. Adenine + H2O <=> Hypoxanthine + Ammonia (R01244, EC 3.5.4.2). Catalysed by adenine deaminase: B7R87_09040.
Hypoxanthine => IMP. IMP + Diphosphate <=> Hypoxanthine + 5-Phospho-alpha-D-ribose 1-diphosphate (R01132, EC 2.4.2.8). Catalysed by hypoxanthine phosphoribosyltransferase: B7R87_18855.
GMP => IMP. IMP + Ammonia + NADP+ <=> GMP + NADPH + H+ (R01134, EC 1.7.1.7). Catalysed by GMP reductase: B7R87_04075.
dGTP => Deoxyguanosine. dGTP + H2O <=> Deoxyguanosine + Triphosphate (R01856, EC 3.1.5.1). Catalysed by dGTPase: B7R87_08855.
dGMP => Deoxyguanosine. dGMP + H2O <=> Deoxyguanosine + Orthophosphate (R01968, EC 3.1.3.5). Catalysed by 5'-nucleotidase: B7R87_14600.
Guanine => GMP. GMP + Diphosphate <=> Guanine + 5-Phospho-alpha-D-ribose 1-diphosphate (R01229, EC 2.4.2.8). Catalysed by hypoxanthine phosphoribosyltransferase: B7R87_18855.
Cytosine => Uracil. Cytosine + H2O <=> Uracil + Ammonia (R00974, EC 3.5.4.1). Catalysed by cytosine/creatinine deaminase: B7R87_20085.
UMP => Uridine. UMP + H2O <=> Uridine + Orthophosphate (R00963, EC 3.1.3.5). Catalysed by 5'-nucleotidase: B7R87_14600.
Uridine => UMP. ATP + Uridine <=> ADP + UMP (R00964, EC 2.7.1.48). Catalysed by uridine kinase: B7R87_21320.
Uridine => UMP. GTP + Uridine <=> GDP + UMP (R00968, EC 2.7.1.48). Catalysed by uridine kinase: B7R87_21320.
CMP => Cytidine. CMP + H2O <=> Cytidine + Orthophosphate (R00511, EC 3.1.3.5). Catalysed by 5'-nucleotidase: B7R87_14600.
Cytidine => CMP. ATP + Cytidine <=> ADP + CMP (R00513, EC 2.7.1.48). Catalysed by uridine kinase: B7R87_21320.
Cytidine => CMP. GTP + Cytidine <=> GDP + CMP (R00517, EC 2.7.1.48). Catalysed by uridine kinase: B7R87_21320.
dUMP => Deoxyuridine. dUMP + H2O <=> Deoxyuridine + Orthophosphate (R02102, EC 3.1.3.5). Catalysed by 5'-nucleotidase: B7R87_14600.
dCMP => Deoxycytidine. dCMP + H2O <=> Deoxycytidine + Orthophosphate (R01664, EC 3.1.3.5). Catalysed by 5'-nucleotidase: B7R87_14600.
dCTP => dUTP. dCTP + H2O <=> dUTP + Ammonia (R02325, EC 3.5.4.13). Catalysed by dCTP deaminase: B7R87_17385.
dTMP => Thymidine. dTMP + H2O <=> Thymidine + Orthophosphate (R01569, EC 3.1.3.5). Catalysed by 5'-nucleotidase: B7R87_14600.
Thymidine <=> Thymine. Thymidine + Orthophosphate <=> Thymine + 2-Deoxy-D-ribose 1-phosphate (R01570, EC 2.4.2.4). Catalysed by thymidine phosphorylase: B7R87_21225.
Adenosine <=> Adenine. Adenosine + Orthophosphate <=> Adenine + alpha-D-Ribose 1-phosphate (R01561, EC 2.4.2.1). Catalysed by purine-nucleoside/S-methyl-5'-thioadenosine phosphorylase / adenosine deaminase: B7R87_06985.
Xanthine => Xanthosine 5'-phosphate. Xanthosine 5'-phosphate + Diphosphate <=> Xanthine + 5-Phospho-alpha-D-ribose 1-diphosphate (R02142, EC 2.4.2.8). Catalysed by hypoxanthine phosphoribosyltransferase: B7R87_18855.
Xanthosine 5'-phosphate => Xanthosine. Xanthosine 5'-phosphate + H2O <=> Xanthosine + Orthophosphate (R02719, EC 3.1.3.5). Catalysed by 5'-nucleotidase: B7R87_14600.
2'-Deoxyinosine 5'-phosphate => Deoxyinosine. 2'-Deoxyinosine 5'-phosphate + H2O <=> Deoxyinosine + Orthophosphate (R12958, EC 3.1.3.5). Catalysed by 5'-nucleotidase: B7R87_14600.
dAMP => Deoxyadenosine. dAMP + H2O <=> Deoxyadenosine + Orthophosphate (R02088, EC 3.1.3.5). Catalysed by 5'-nucleotidase: B7R87_14600.
Deoxyadenosine => Deoxyinosine. Deoxyadenosine + H2O <=> Deoxyinosine + Ammonia (R02556, EC 3.5.4.4). Catalysed by adenosine deaminase: B7R87_20130, B7R87_21260.

This pathway is Nucleotide metabolism - Streptomyces tsukubensis.
KEGG pathway stsu01232
Class: Pathway map

Modules complete in this genome
Adenine ribonucleotide biosynthesis, IMP => ADP,ATP (M00049)
